filtered-Reactions.tbl (DriesClose/Validation-PaRMMoSaHN): thymine degradation
Organism: an organism or community that the file does not name
11 reactions and 7 genes.

1. 5,6-Dihydrouracil:NADP+ oxidoreductase (rxn00720_c0), EC 1.3.1.2
   NADP + Hydrouracil <-> H+ + NADPH + Uracil  (cytosol)
   Genes: HFBJIN_03580 or HFBJIN_07940 or HFBJIN_11375

2. 5,6-Dihydrothymine:NADP+ oxidoreductase (rxn01028_c0), EC 1.3.1.2
   NADP + Dihydrothymine <-> H+ + NADPH + Thymine  (cytosol)
   Genes: HFBJIN_03580 or HFBJIN_07940 or HFBJIN_11375

3. 5,6-Dihydrouracil amidohydrolase (rxn01626_c0), EC 3.5.2.2
   H2O + Hydrouracil -> H+ + 3-Ureidopropanoate  (cytosol)
   Genes: HFBJIN_10055 or HFBJIN_10255

4. N-Carbamoyl-beta-alanine amidohydrolase (rxn00654_c0), EC 3.5.1.6
   H2O + 2 H+ + 3-Ureidopropanoate -> CO2 + NH3 + beta-Alanine  (cytosol)
   Genes: HFBJIN_09925 or HFBJIN_10065

5. 5,6-Dihydrothymine amidohydrolase (rxn02190_c0), EC 3.5.2.2
   H2O + Dihydrothymine <-> H+ + 3-Ureidoisobutyrate  (cytosol)
   Genes: HFBJIN_10055 or HFBJIN_10255

6. 3-Ureidoisobutyrate amidohydrolase (rxn03188_c0), EC 3.5.1.6
   H2O + 2 H+ + 3-Ureidoisobutyrate -> CO2 + NH3 + 3-Aminoisobutanoate  (cytosol)
   Genes: HFBJIN_09925 or HFBJIN_10065

7. 3-Ureidoisobutyrate amidohydrolase (rxn15489_c0), EC 3.5.1.6
   H2O + 2 H+ + 3-Ureidoisobutyrate -> CO2 + NH3 + D-3-Amino-isobutanoate  (cytosol)
   Genes: HFBJIN_09925 or HFBJIN_10065

8. 3-Ureidoisobutyrate amidohydrolase (rxn15490_c0), EC 3.5.1.6
   H2O + 2 H+ + 3-Ureidoisobutyrate -> CO2 + NH3 + L-3-Amino-isobutyrate  (cytosol)
   Genes: HFBJIN_09925 or HFBJIN_10065

9. 5,6-dihydro-5-fluorouracil:NADP+ 5-oxidoreductase (rxn11754_c0), EC 1.3.1.2
   H+ + NADPH + 5-FU <-> NADP + 5-Fluorodihydrouracil  (cytosol)
   Genes: HFBJIN_03580 or HFBJIN_07940 or HFBJIN_11375

10. 5,6-dihydro-5-fluorouracil amidohydrolase (rxn11755_c0), EC 3.5.2.2
   H2O + 5-Fluorodihydrouracil <-> H+ + 2-Fluoro-3-ureidopropionic acid  (cytosol)
   Genes: HFBJIN_10055 or HFBJIN_10255

11. alpha-fluoro-beta-ureidopropionic acid amidohydrolase (rxn11756_c0), EC 3.5.1.6
   H2O + 2 H+ + 2-Fluoro-3-ureidopropionic acid -> CO2 + NH3 + alpha-Fluoro-beta-alanine  (cytosol)
   Genes: HFBJIN_09925 or HFBJIN_10065